XR_LR (itsamit/BovineGut): Lipopolysaccharide biosynthesis
Organism: an organism or community that the file does not name
19 reactions and 14 genes.
The model file names no subsystems; reactions are grouped by the subsystem or pathway that their identifiers have in BiGG, VMH, KEGG or MetaCyc, so a group may be only a fragment of its pathway.

1. CTP:3-deoxy-D-manno-octulosonate cytidylyltransferase, EC 2.7.7.38
   KDO + CTP => CMP-KDO + PPi + H+  (c0lr)
   Genes: fig|6666666.1104740.peg.1240

2. phosphoenolpyruvate D arabinose 5 phosphate C 1 carboxyvinyltransferase phosphate hydrolysing 2 carboxy 2 oxoethyl forming, EC 2.5.1.55, 4.1.2.16
   H2O + Phosphoenolpyruvate + D-Arabinose5-phosphate => 3-Deoxy-D-manno-octulosonate8-phosphate + Phosphate  (c0pr)
   Genes: fig|6666666.670881.peg.1715 or fig|6666666.670881.peg.452

3. 3-Deoxy-D-manno-octulosonate-8-phosphate 8-phosphohydrolase, EC 3.1.3.45
   H2O + 3-Deoxy-D-manno-octulosonate8-phosphate => KDO + Phosphate  (c0pr)
   Genes: fig|6666666.670881.peg.1274

4. CTP:3-deoxy-D-manno-octulosonate cytidylyltransferase, EC 2.7.7.38
   CTP + KDO => CMP-KDO + PPi + H+  (c0pr)
   Genes: fig|6666666.670881.peg.1377 or fig|6666666.670881.peg.42

5. CMP 3 deoxy D manno oct 2 ulosonate KDO lipid IVA 3 deoxy D manno oct 2 ulosonate transferase, EC 2.4.99.13
   KDO-lipid IV(A) + CMP-KDO => H+ + CMP + kdo2-lipid iva  (c0pr)
   Genes: unknown gene

6. Endotoxin Synthesis (lauroyl transferase), EC 2.3.1.-, 2.3.1.241
   kdo2-lipid iva + Dodecanoyl-ACP => Lauroyl-KDO2-lipid IV(A) + ACP  (c0pr)
   Genes: fig|6666666.670881.peg.3048

7. Endotoxin Synthesis (myristoyl transferase), EC 2.3.1.-
   Lauroyl-KDO2-lipid IV(A) + Myristoyl-ACP => kdo2-lipid a + ACP  (c0pr)
   Genes: unknown gene

8. CMP 3 deoxy D manno oct 2 ulosonate lipid IVA 3 deoxy D manno oct 2 ulosonate transferase, EC 2.4.99.12
   Lipid IV(A) + CMP-KDO => CMP + KDO-lipid IV(A) + H+  (c0pr)
   Genes: unknown gene

9. 3 Hydroxytetradecanoly acyl carrier protein UDP N acetyl glucosamine 3 O 3 hydroxytetradecanoyltransferase, EC 2.3.1.129
   UDP-N-acetylglucosamine + H+ + HMA => UDP-3-O-(beta-hydroxymyristoyl)-N-acetylglucosamine + ACP  (c0pr)
   Genes: fig|6666666.670881.peg.1945 or fig|6666666.670881.peg.728

10. UDP 3 O 3R 3 hydroxymyristoyl N acetylglucosamine amidohydrolase, EC 3.5.1.108
   UDP-3-O-(beta-hydroxymyristoyl)-N-acetylglucosamine + H2O <=> Acetate + UDP-3-O-(beta-hydroxymyristoyl)-D-glucosamine  (c0pr)
   Genes: fig|6666666.670881.peg.729

11. 3R 3 hydroxymyristoyl acyl carrier protein UDP 3 O 3R 3 hydroxymyristoyl alpha D glucosamine N acetyltransferase, EC 2.3.1.191
   UDP-3-O-(beta-hydroxymyristoyl)-D-glucosamine + HMA => UDP-2,3-bis(3-hydroxytetradecanoyl)glucosamine + ACP  (c0pr)
   Genes: fig|6666666.670881.peg.730

12. UDP 2 3 bis3 hydroxytetradecanoylglucosamine 2 3 bis 3 hydroxytetradecanoyl alpha D glucosaminyl 1 phosphate 2 3 bis3 hydroxytetradecanoyl glucosaminyltransferase, EC 2.4.1.182
   UDP-2,3-bis(3-hydroxytetradecanoyl)glucosamine + Lipid X <=> UDP + Lipid A disaccharide  (c0pr)
   Genes: fig|6666666.670881.peg.18

13. ATP 2 3 2 3 tetrakis3 hydroxytetradecanoyl D glucosaminyl beta D 1 6 glucosaminyl alpha phosphate 4 O phosphotransferase, EC 2.7.1.130
   Lipid A disaccharide + ATP <=> Lipid IV(A) + ADP + H+  (c0pr)
   Genes: fig|6666666.670881.peg.309

14. UDP 2 3 bis3R 3 hydroxymyristoyl alpha D glucosamine 2 3 bis3R 3 hydroxymyristoyl beta D glucosaminyl 1 phosphate phosphohydrolase, EC 3.6.1.54
   H2O + UDP-2,3-bis(3-hydroxytetradecanoyl)glucosamine => 2 H+ + UMP + Lipid X  (c0pr)
   Genes: fig|6666666.670881.peg.2363

15. D glycero beta D manno heptose 7 phosphate aldose ketose isomerase, EC 5.3.1.28
   Sedoheptulose7-phosphate => D-Glycero-D-manno-heptose7-phosphate  (c0pr)
   Genes: unknown gene

16. ATP D glycero beta D manno heptose 7 phosphate 1 phosphotransferase, EC 2.7.1.167
   D-Glycero-D-manno-heptose7-phosphate + ATP => D-Glycero-D-manno-heptose1-7-bisphosphate + H+ + ADP  (c0pr)
   Genes: unknown gene

17. D glycero beta D manno heptose 1 7 bisphosphate 7 phosphohydrolase, EC 3.1.3.82
   D-Glycero-D-manno-heptose1-7-bisphosphate + H2O => D-Glycero-D-manno-heptose1-phosphate + Phosphate  (c0pr)
   Genes: unknown gene

18. ATP D glycero beta D manno heptose 1 phosphate adenylyltransferase, EC 2.7.7.70
   D-Glycero-D-manno-heptose1-phosphate + ATP => PPi + ADP-D-glycero-D-manno-heptose  (c0pr)
   Genes: unknown gene

19. ADP-D-glycero-D-manno-heptose 6-epimerase, EC 5.1.3.20
   ADP-D-glycero-D-manno-heptose => ADP-L-glycero-D-manno-heptose  (c0pr)
   Genes: unknown gene

Genes: fig|6666666.1104740.peg.1240, fig|6666666.670881.peg.309, fig|6666666.670881.peg.1715, fig|6666666.670881.peg.452, fig|6666666.670881.peg.1274, fig|6666666.670881.peg.18, fig|6666666.670881.peg.730, fig|6666666.670881.peg.729, fig|6666666.670881.peg.1377, fig|6666666.670881.peg.42, fig|6666666.670881.peg.3048, fig|6666666.670881.peg.1945, fig|6666666.670881.peg.728, fig|6666666.670881.peg.2363